Terpenoid backbone biosynthesis in Streptococcus agalactiae serotype III (strain NEM316)
Subsystem of Path2Models BMID000000141059, a genome-scale metabolic model of Streptococcus agalactiae serotype III (strain NEM316). It holds 14 reactions and 11 genes.
The model assigns no subsystems; reactions are grouped by the KEGG pathway of their KEGG reaction, so a group may be only a fragment of its pathway. Arrows are two-way because the pipeline did not curate directions.

1. acetyl-CoA:acetoacetyl-CoA C-acetyltransferase (thioester-hydrolysing, carboxymethyl-forming), EC 2.3.3.10, 4.1.3.5
   H(+) + CoA + (3S)-3-hydroxy-3-methylglutaryl-CoA(5-) ⇌ acetoacetyl-CoA(4-) + H2O + acetyl-CoA(4-)  (intracellular)
   Genes: gbs1386

2. ATP:4-(Cytidine 5'-diphospho)-2-C-methyl-D-erythritol 2-phosphotransferase, EC 2.7.1.148
   H(+) + 4-CDP-2-C-methyl-D-erythritol 2-phosphate + ADP ⇌ 4-CDP-2-C-methyl-D-erythritol(2-) + ATP  (intracellular)
   Genes: gbs0149

3. CTP: 2-C-Methyl-D-erythritol 4-phosphate cytidylyltransferase, EC 2.7.7.60
   H(+) + diphosphate(3-) + 4-CDP-2-C-methyl-D-erythritol(2-) ⇌ H(+) + 2-C-methyl-D-erythritol 4-phosphate(2-) + CTP(3-)  (intracellular)
   Genes: gbs1487

4. (R)-Mevalonate:NAD+ oxidoreductase (CoA-acetylating), EC 1.1.1.88
   2 H(+) + 2 NADH(2-) + (3S)-3-hydroxy-3-methylglutaryl-CoA(5-) ⇌ CoA + (R)-mevalonate + 2 NAD(+)  (intracellular)
   Genes: gbs1387

5. ATP:(R)-mevalonate 5-phosphotransferase, EC 2.7.1.36
   H(+) + (R)-5-phosphonatomevalonate(3-) + ADP ⇌ ATP + (R)-mevalonate  (intracellular)
   Genes: gbs1396

6. (R)-Mevalonate:NADP+ oxidoreductase (CoA acylating), EC 1.1.1.34
   2 H(+) + (3S)-3-hydroxy-3-methylglutaryl-CoA(5-) + 2 NADPH ⇌ CoA + (R)-mevalonate + 2 NADP(+)  (intracellular)
   Genes: gbs1387

7. Isopentenyl-diphosphate delta3-delta2-isomerase, EC 5.3.3.2
   Dimethylallyl diphosphate ⇌ Isopentenyl diphosphate  (intracellular)
   Genes: gbs1393

8. ATP:(R)-5-diphosphomevalonate carboxy-lyase (adding ATP; isopentenyl-diphosphate-forming), EC 4.1.1.33
   H(+) + CO(2) + ADP + Isopentenyl diphosphate + phosphate ⇌ ATP + (R)-Mevalonate-5-diphosphate  (intracellular)
   Genes: gbs1395

9. ATP:(R)-5-phosphomevalonate phosphotransferase, EC 2.7.4.2
   (R)-Mevalonate-5-diphosphate + ADP ⇌ H(+) + ATP + (R)-5-phosphonatomevalonate(3-)  (intracellular)
   Genes: gbs1394

10. GPPSYN-RXN, EC 2.5.1.1, 2.5.1.10, 2.5.1.29
   Dimethylallyl diphosphate + Isopentenyl diphosphate ⇌ Geranyl diphosphate + diphosphate(3-)  (intracellular)
   Genes: gbs0544

11. Geranyl-diphosphate:isopentenyl-diphosphate geranyltrans-transferase, EC 2.5.1.1, 2.5.1.10, 2.5.1.29
   Geranyl diphosphate + Isopentenyl diphosphate ⇌ diphosphate(3-) + Farnesyl diphosphate  (intracellular)
   Genes: gbs0544

12. (2E,6E)-farnesyl-diphosphate:isopentenyl-diphosphate cistransferase (adding 8 isopentenyl units), EC 2.5.1.31
   Farnesyl diphosphate + 8 Isopentenyl diphosphate ⇌ 8 diphosphate(3-) + Undecaprenyl diphosphate  (intracellular)
   Genes: gbs1903

13. trans,trans-Farnesyl-diphosphate:isopentenyl-diphosphate farnesyltranstransferase, EC 2.5.1.29
   Farnesyl diphosphate + Isopentenyl diphosphate ⇌ diphosphate(3-) + Geranylgeranyl diphosphate  (intracellular)
   Genes: gbs0544

14. (2E,6E)-farnesyl-diphosphate:isopentenyl-diphosphate farnesyltranstransferase (adding 4 isopentenyl units), EC 2.5.1.30
   Farnesyl diphosphate + 4 Isopentenyl diphosphate ⇌ 4 diphosphate(3-) + all-trans-Heptaprenyl diphosphate  (intracellular)
   Genes: gbs1783

Genes: gbs1386, gbs1487, gbs0149, gbs1396, gbs1387, gbs1393, gbs1395, gbs1394, gbs0544, gbs1903, gbs1783